Serratia_liquefaciens_S45_bc45__testmultiplegenomes_RAST_fbamodel_SEED_model (TheMEMOLab/SalmonMicrobialGenomeAtlas_SMGA), a genome-scale metabolic model of Serratia liquefaciens: subsystems with one or two reactions
The model file names no subsystems; reactions are grouped by the subsystem or pathway that their identifiers have in BiGG, VMH, KEGG or MetaCyc, so a group may be only a fragment of its pathway.

- Glycerol-3-phosphate + Ubiquinone-8 → Glycerone-phosphate + Ubiquinol-8 in the cytosol_0. sn glycerol 3 phosphate ubiquinone 8 oxidoreductase (EC 1.1.5.3, 1.1.99.5), encoded by Serratia_liquefaciens_S45_bc45__testmultiplegenomes.RAST.CDS.2200 or Serratia_liquefaciens_S45_bc45__testmultiplegenomes.RAST.CDS.1716 or (Serratia_liquefaciens_S45_bc45__testmultiplegenomes.RAST.CDS.1717 and Serratia_liquefaciens_S45_bc45__testmultiplegenomes.RAST.CDS.1718).
- Glycerol-3-phosphate + 2-Demethylmenaquinone 8 → Glycerone-phosphate + 2-Demethylmenaquinol 8 in the cytosol_0. anaerobic glycerol 3 phosphate dehydrogenase (EC 1.1.5.3, 1.1.99.5), encoded by Serratia_liquefaciens_S45_bc45__testmultiplegenomes.RAST.CDS.2200 or (Serratia_liquefaciens_S45_bc45__testmultiplegenomes.RAST.CDS.1717 and Serratia_liquefaciens_S45_bc45__testmultiplegenomes.RAST.CDS.1718).
Subsystem: glycerol-3-phosphate to cytochrome bo oxidase electron transfer

- H2O + PPi → 2 Phosphate + H+ in the cytosol_0. diphosphate phosphohydrolase (EC 3.6.1.1), encoded by Serratia_liquefaciens_S45_bc45__testmultiplegenomes.RAST.CDS.1524.
Subsystem: (aminomethyl)phosphonate degradation

- Formate + H+ → CO2 + H2 in the cytosol_0. Formate-hydrogen lyase, encoded by Serratia_liquefaciens_S45_bc45__testmultiplegenomes.RAST.CDS.4618 or Serratia_liquefaciens_S45_bc45__testmultiplegenomes.RAST.CDS.4619 or Serratia_liquefaciens_S45_bc45__testmultiplegenomes.RAST.CDS.4621 or Serratia_liquefaciens_S45_bc45__testmultiplegenomes.RAST.CDS.4620 or Serratia_liquefaciens_S45_bc45__testmultiplegenomes.RAST.CDS.4622 or Serratia_liquefaciens_S45_bc45__testmultiplegenomes.RAST.CDS.4617.
Subsystem: mixed acid fermentation

- Glycerol [cytosol_0] ⇌ Glycerol [extracellular_0]. glycerol transport in/out via diffusion reversible, encoded by Serratia_liquefaciens_S45_bc45__testmultiplegenomes.RAST.CDS.2057.
Subsystem: glycerol degradation I

- NADPH + Acrylyl-CoA ⇌ NADP + Propionyl-CoA in the cytosol_0. propanoyl CoA NADP plus 2 oxidoreductase (EC 1.3.1.-, 1.3.1.84), encoded by Serratia_liquefaciens_S45_bc45__testmultiplegenomes.RAST.CDS.2443.
- FAD + Succinate + H+ → Fumarate + FADH2 in the cytosol_0. Succinate:(acceptor) oxidoreductase (EC 1.3.99.1), encoded by Serratia_liquefaciens_S45_bc45__testmultiplegenomes.RAST.CDS.577 or Serratia_liquefaciens_S45_bc45__testmultiplegenomes.RAST.CDS.578 or Serratia_liquefaciens_S45_bc45__testmultiplegenomes.RAST.CDS.1572 or Serratia_liquefaciens_S45_bc45__testmultiplegenomes.RAST.CDS.1573.
Subsystem: Carbon fixation pathways in prokaryotes

- O2 + H2O2 → 2 H+ + 2 O2- in the cytosol_0. Superoxide:superoxide oxidoreductase (EC 1.15.1.1), encoded by Serratia_liquefaciens_S45_bc45__testmultiplegenomes.RAST.CDS.1842 or (Serratia_liquefaciens_S45_bc45__testmultiplegenomes.RAST.CDS.4883 or Serratia_liquefaciens_S45_bc45__testmultiplegenomes.RAST.CDS.4882) or Serratia_liquefaciens_S45_bc45__testmultiplegenomes.RAST.CDS.4901.
Subsystem: superoxide radicals degradation

- L-Malate + Ubiquinone-8 → Oxaloacetate + Ubiquinol-8 in the cytosol_0. FAD dependent malate dehydrogenase (EC 1.1.5.4, 1.1.99.16), encoded by Serratia_liquefaciens_S45_bc45__testmultiplegenomes.RAST.CDS.17 or Serratia_liquefaciens_S45_bc45__testmultiplegenomes.RAST.CDS.257 or Serratia_liquefaciens_S45_bc45__testmultiplegenomes.RAST.CDS.258 or Serratia_liquefaciens_S45_bc45__testmultiplegenomes.RAST.CDS.18.
Subsystem: TCA cycle VII (acetate-producers)

- ADP [cytosol_0] + Phosphate [cytosol_0] + 4 H+ [extracellular_0] ⇌ H2O [cytosol_0] + ATP [cytosol_0] + 3 H+ [cytosol_0]. F1 ATPase (EC 3.6.3.14, 7.1.2.2), encoded by Serratia_liquefaciens_S45_bc45__testmultiplegenomes.RAST.CDS.1931 or Serratia_liquefaciens_S45_bc45__testmultiplegenomes.RAST.CDS.1932 or (Serratia_liquefaciens_S45_bc45__testmultiplegenomes.RAST.CDS.1926 and Serratia_liquefaciens_S45_bc45__testmultiplegenomes.RAST.CDS.1929 and Serratia_liquefaciens_S45_bc45__testmultiplegenomes.RAST.CDS.1928 and Serratia_liquefaciens_S45_bc45__testmultiplegenomes.RAST.CDS.1934 and Serratia_liquefaciens_S45_bc45__testmultiplegenomes.RAST.CDS.1927 and Serratia_liquefaciens_S45_bc45__testmultiplegenomes.RAST.CDS.1930) or Serratia_liquefaciens_S45_bc45__testmultiplegenomes.RAST.CDS.1933.
Subsystem: ATP biosynthesis

- D-Lactate + Ubiquinone-8 → Pyruvate + Ubiquinol-8 in the cytosol_0. D-lactate dehydrogenase (EC 1.1.-.-, 1.1.2.4, 1.1.5.-), encoded by Serratia_liquefaciens_S45_bc45__testmultiplegenomes.RAST.CDS.4441 or Serratia_liquefaciens_S45_bc45__testmultiplegenomes.RAST.CDS.459.
Subsystem: superpathway of methylglyoxal degradation

- NADH + H+ + Ubiquinone-8 → NAD + Ubiquinol-8 in the cytosol_0. dihydronicotinamide adenine dinucleotide coenzyme Q reductase (EC 1.6.5.2, 1.6.5.3, 1.6.5.9), encoded by (Serratia_liquefaciens_S45_bc45__testmultiplegenomes.RAST.CDS.5241 or Serratia_liquefaciens_S45_bc45__testmultiplegenomes.RAST.CDS.3314) or Serratia_liquefaciens_S45_bc45__testmultiplegenomes.RAST.CDS.5290 or (Serratia_liquefaciens_S45_bc45__testmultiplegenomes.RAST.CDS.2407 or Serratia_liquefaciens_S45_bc45__testmultiplegenomes.RAST.CDS.420 or Serratia_liquefaciens_S45_bc45__testmultiplegenomes.RAST.CDS.2886 or Serratia_liquefaciens_S45_bc45__testmultiplegenomes.RAST.CDS.690 or Serratia_liquefaciens_S45_bc45__testmultiplegenomes.RAST.CDS.3955) or Serratia_liquefaciens_S45_bc45__testmultiplegenomes.RAST.CDS.3998.
- Succinate + Ubiquinone-8 → Fumarate + Ubiquinol-8 in the cytosol_0. fumarate reductase complex ie FRD involved in anaerobic respiration repressed in aerobic respiration (EC 1.3.5.1, 1.3.99.1), encoded by Serratia_liquefaciens_S45_bc45__testmultiplegenomes.RAST.CDS.1570 or (Serratia_liquefaciens_S45_bc45__testmultiplegenomes.RAST.CDS.1573 and Serratia_liquefaciens_S45_bc45__testmultiplegenomes.RAST.CDS.577 and Serratia_liquefaciens_S45_bc45__testmultiplegenomes.RAST.CDS.578 and Serratia_liquefaciens_S45_bc45__testmultiplegenomes.RAST.CDS.1572) or Serratia_liquefaciens_S45_bc45__testmultiplegenomes.RAST.CDS.575 or Serratia_liquefaciens_S45_bc45__testmultiplegenomes.RAST.CDS.576 or Serratia_liquefaciens_S45_bc45__testmultiplegenomes.RAST.CDS.1571.
Subsystem: aerobic respiration I (cytochrome c)

- H2O + Pyruvate + Ubiquinone-8 → CO2 + Acetate + Ubiquinol-8 in the cytosol_0. pyruvic cytochrome b1 dehydrogenase (EC 1.2.2.2, 1.2.5.1), encoded by Serratia_liquefaciens_S45_bc45__testmultiplegenomes.RAST.CDS.110.
Subsystem: pyruvate to cytochrome bo oxidase electron transfer

- ATP + Sedoheptulose7-phosphate → ADP + H+ + Sedoheptulose 1,7-bisphosphate in the cytosol_0. ATP:Sedoheptulose 7-phosphate 1-phosphotransferase (EC 2.7.1.11), encoded by Serratia_liquefaciens_S45_bc45__testmultiplegenomes.RAST.CDS.2047 or Serratia_liquefaciens_S45_bc45__testmultiplegenomes.RAST.CDS.4824.
Subsystem: sedoheptulose bisphosphate bypass

- NADP + D-glucose-6-phosphate → NADPH + H+ + 6-phospho-D-glucono-1-5-lactone in the cytosol_0. D glucose 6 phosphate NADP plus 1 oxidoreductase (EC 1.1.1.363, 1.1.1.49), encoded by Serratia_liquefaciens_S45_bc45__testmultiplegenomes.RAST.CDS.4240.
Subsystem: pentose phosphate pathway (oxidative branch) I

- H2O + Formyl-methanofurans + 2 Oxidizedferredoxin ⇌ CO2 + H+ + Methanofurans + 2 Reducedferredoxin in the cytosol_0. rxn46184_c0 (EC 1.2.7.12), encoded by Serratia_liquefaciens_S45_bc45__testmultiplegenomes.RAST.CDS.3291 or Serratia_liquefaciens_S45_bc45__testmultiplegenomes.RAST.CDS.1920.
Subsystem: methanogenesis from H2 and CO2

- H2O + Isochorismate → Pyruvate + 2,3-Dihydroxy-2,3-dihydrobenzoate in the cytosol_0. Isochorismate pyruvate-hydrolase (EC 3.3.2.1), encoded by Serratia_liquefaciens_S45_bc45__testmultiplegenomes.RAST.CDS.3434 or Serratia_liquefaciens_S45_bc45__testmultiplegenomes.RAST.CDS.3434 or (Serratia_liquefaciens_S45_bc45__testmultiplegenomes.RAST.CDS.3875 or Serratia_liquefaciens_S45_bc45__testmultiplegenomes.RAST.CDS.417).
- NAD + 2,3-Dihydroxy-2,3-dihydrobenzoate → NADH + H+ + 2,3-Dihydroxybenzoate in the cytosol_0. 2,3-dihydro-2,3-dihydroxybenzoate:NAD+ oxidoreductase (EC 1.3.1.28), encoded by Serratia_liquefaciens_S45_bc45__testmultiplegenomes.RAST.CDS.3435.
Subsystem: Biosynthesis of siderophore group nonribosomal peptides

- S-Ribosylhomocysteine → Homocysteine + 4-5-dihydroxy-2-3-pentanedione in the cytosol_0. S ribosylhomocysteine lyase (EC 4.4.1.21), encoded by Serratia_liquefaciens_S45_bc45__testmultiplegenomes.RAST.CDS.1054.
Subsystem: S-adenosyl-L-methionine cycle I

- D-Arabinose5-phosphate ⇌ D-Ribulose5-phosphate in the cytosol_0. D arabinose 5 phosphate aldose ketose isomerase (EC 5.3.1.13), encoded by Serratia_liquefaciens_S45_bc45__testmultiplegenomes.RAST.CDS.2497 or Serratia_liquefaciens_S45_bc45__testmultiplegenomes.RAST.CDS.3249.
Subsystem: superpathway of (Kdo)2-lipid A biosynthesis

- 3 H+ + kdo2-lipid a + ADP-L-glycero-D-manno-heptose ⇌ ADP + heptosyl-kdo2-lipidA in the cytosol_0. heptosyltransferase I (LPS core synthesis) (EC 2.4.-.-), encoded by Serratia_liquefaciens_S45_bc45__testmultiplegenomes.RAST.CDS.2025.
- ADP-L-glycero-D-manno-heptose + heptosyl-kdo2-lipidA ⇌ ADP + heptosyl-heptosyl-kdo2-lipidA in the cytosol_0. heptosyltransferase II (LPS core synthesis) (EC 2.-.-.-), encoded by Serratia_liquefaciens_S45_bc45__testmultiplegenomes.RAST.CDS.2015 or Serratia_liquefaciens_S45_bc45__testmultiplegenomes.RAST.CDS.2022 or Serratia_liquefaciens_S45_bc45__testmultiplegenomes.RAST.CDS.2026.
Subsystem: Lipid A-core biosynthesis (E. coli K-12)

- Acetyl-CoA + Spermidine → CoA + H+ + N1-Acetylspermidine in the cytosol_0. Spermidine acetyltransferase (EC 2.3.1.57), encoded by Serratia_liquefaciens_S45_bc45__testmultiplegenomes.RAST.CDS.3302.
Subsystem: spermine and spermidine degradation I

- H2O + Lauroyl-CoA → CoA + H+ + ddca in the cytosol_0. lauroyl CoA hydrolase (EC 3.1.2.2), encoded by Serratia_liquefaciens_S45_bc45__testmultiplegenomes.RAST.CDS.792.
Subsystem: sporopollenin precursors biosynthesis

- L-Glutamate + L-3-Cyanoalanine ⇌ H2O + gamma-Glutamyl-beta-cyanoalanine in the cytosol_0. (5-Glutamyl)-peptide:amino-acid 5-glutamyltransferase (EC 2.3.2.2), encoded by Serratia_liquefaciens_S45_bc45__testmultiplegenomes.RAST.CDS.989 or Serratia_liquefaciens_S45_bc45__testmultiplegenomes.RAST.CDS.4565 or Serratia_liquefaciens_S45_bc45__testmultiplegenomes.RAST.CDS.855 or Serratia_liquefaciens_S45_bc45__testmultiplegenomes.RAST.CDS.988.
Subsystem: Cyanoamino acid metabolism

- NADP + 2-Dehydro-D-gluconate ⇌ NADPH + H+ + 2,5-diketo-D-gluconate in the cytosol_0. 2-dehydro-D-gluconate:NADP+ 2-oxidoreductase (EC 1.1.1.274), encoded by Serratia_liquefaciens_S45_bc45__testmultiplegenomes.RAST.CDS.2696.
Subsystem: ketogluconate metabolism

- Pyruvate + L-Aspartate4-semialdehyde → 2 H2O + H+ + Dihydrodipicolinate in the cytosol_0. L Aspartate 4 semialdehyde hydro lyase adding pyruvate and cyclizing (EC 4.2.1.52), encoded by Serratia_liquefaciens_S45_bc45__testmultiplegenomes.RAST.CDS.3325.
Subsystem: L-lysine biosynthesis I

- Glycerol-3-phosphate + strcoa → CoA + 1-octadecanoyl-sn-glycerol 3-phosphate in the cytosol_0. acyl CoA sn glycerol 3 phosphate 1 O acyltransferase (EC 2.3.1.15), encoded by Serratia_liquefaciens_S45_bc45__testmultiplegenomes.RAST.CDS.2394.
Subsystem: superpathway of phospholipid biosynthesis I (bacteria)

- ATP + Lipoate → PPi + Lipoyl-AMP in the cytosol_0. ATP:lipoate adenylyltransferase (EC 2.7.7.63), encoded by Serratia_liquefaciens_S45_bc45__testmultiplegenomes.RAST.CDS.4943.
- ATP + (R)-Lipoic acid → PPi + Lipoyl-AMP in the cytosol_0. ATP:lipoate adenylyltransferase (EC 2.7.7.63), encoded by Serratia_liquefaciens_S45_bc45__testmultiplegenomes.RAST.CDS.4943.
Subsystem: Lipoic acid metabolism

- H2O + 2-Deoxy-D-glucose 6-phosphate → Phosphate + H+ + 2-Deoxy-D-glucose in the cytosol_0. 2-Deoxy-D-glucose 6-phosphate phosphohydrolase (EC 3.1.3.68), encoded by Serratia_liquefaciens_S45_bc45__testmultiplegenomes.RAST.CDS.4987.
Subsystem: 2-deoxy-D-glucose 6-phosphate degradation

- H2O + L-Ascorbate 6-phosphate → 3-keto-L-gulonate-6-phosphate in the cytosol_0. L-ascorbate 6-phosphate lactonase (EC 3.1.1.-), encoded by Serratia_liquefaciens_S45_bc45__testmultiplegenomes.RAST.CDS.2205 or Serratia_liquefaciens_S45_bc45__testmultiplegenomes.RAST.CDS.2206.
Subsystem: Ascorbate and aldarate metabolism

- H2O + Glucose-1-phosphate → Phosphate + D-Glucose in the cytosol_0. D-Glucose-1-phosphate phosphohydrolase (EC 3.1.3.10), encoded by Serratia_liquefaciens_S45_bc45__testmultiplegenomes.RAST.CDS.3795 or Serratia_liquefaciens_S45_bc45__testmultiplegenomes.RAST.CDS.3794 or Serratia_liquefaciens_S45_bc45__testmultiplegenomes.RAST.CDS.1967.
Subsystem: glucose and glucose-1-phosphate degradation

- NADPH + FMN + 2 H+ → NADP + FMNH2 in the cytosol_0. FMNH2:NADP+ oxidoreductase (EC 1.5.1.-, 1.5.1.29, 1.5.1.38), encoded by Serratia_liquefaciens_S45_bc45__testmultiplegenomes.RAST.CDS.5485.
Subsystem: Butirosin and neomycin biosynthesis

- Isopentenyldiphosphate + Farnesyldiphosphate → PPi + H+ + trans,trans,cis-Geranylgeranyl diphosphate in the cytosol_0. Farnesyl diphosphate Isopentenyl diphosphate farnesyl cistransferase (EC 2.5.1.-), encoded by Serratia_liquefaciens_S45_bc45__testmultiplegenomes.RAST.CDS.3026.
Subsystem: rubber biosynthesis

- Phosphoenolpyruvate + Glycerone ⇌ Pyruvate + Glycerone-phosphate in the cytosol_0. Phosphoenolpyruvate:glycerone phosphotransferase (EC 2.7.1.121), encoded by Serratia_liquefaciens_S45_bc45__testmultiplegenomes.RAST.CDS.3395 or Serratia_liquefaciens_S45_bc45__testmultiplegenomes.RAST.CDS.2656 or Serratia_liquefaciens_S45_bc45__testmultiplegenomes.RAST.CDS.2656 or Serratia_liquefaciens_S45_bc45__testmultiplegenomes.RAST.CDS.2655 or Serratia_liquefaciens_S45_bc45__testmultiplegenomes.RAST.CDS.2656 or Serratia_liquefaciens_S45_bc45__testmultiplegenomes.RAST.CDS.2654 or Serratia_liquefaciens_S45_bc45__testmultiplegenomes.RAST.CDS.2656.
Subsystem: glycerol degradation V

- NADP + S-(Hydroxymethyl)glutathione ⇌ NADPH + H+ + S-Formylglutathione in the cytosol_0. S-(hydroxymethyl)glutathione:NADP+ oxidoreductase (EC 1.1.1.284), encoded by Serratia_liquefaciens_S45_bc45__testmultiplegenomes.RAST.CDS.230.
Subsystem: formaldehyde oxidation II (glutathione-dependent)

- NAD + 6-Phospho-D-gluconate → NADH + CO2 + D-Ribulose5-phosphate in the cytosol_0. rxn11040 (EC 1.1.1.343, 1.1.1.44), encoded by Serratia_liquefaciens_S45_bc45__testmultiplegenomes.RAST.CDS.169.
Subsystem: heterolactic fermentation

- S-Adenosyl-L-methionine + UroporphyrinogenIII ⇌ S-Adenosyl-homocysteine + H+ + Precorrin 1 in the cytosol_0. S-adenosyl-L-methionine:uroporphyrinogen-III C-methyltransferase (EC 2.1.1.107), encoded by Serratia_liquefaciens_S45_bc45__testmultiplegenomes.RAST.CDS.1089 or Serratia_liquefaciens_S45_bc45__testmultiplegenomes.RAST.CDS.2257.
- S-Adenosyl-L-methionine + Precorrin 1 ⇌ S-Adenosyl-homocysteine + Precorrin 2 in the cytosol_0. S-adenosyl-L-methionine:precorrin-1 C-methyltransferase (EC 2.1.1.107), encoded by Serratia_liquefaciens_S45_bc45__testmultiplegenomes.RAST.CDS.1089 or Serratia_liquefaciens_S45_bc45__testmultiplegenomes.RAST.CDS.2257.
Subsystem: adenosylcobalamin biosynthesis II (aerobic)

- L-Alanine ⇌ D-Alanine in the cytosol_0. alanine racemase (EC 5.1.1.1), encoded by Serratia_liquefaciens_S45_bc45__testmultiplegenomes.RAST.CDS.4264 or Serratia_liquefaciens_S45_bc45__testmultiplegenomes.RAST.CDS.2409.
- ATP + 2 D-Alanine → ADP + Phosphate + H+ + Ala-Ala in the cytosol_0. D-AlanineD-Alanine ligase (ADP-forming) (EC 6.3.2.4), encoded by Serratia_liquefaciens_S45_bc45__testmultiplegenomes.RAST.CDS.455 or Serratia_liquefaciens_S45_bc45__testmultiplegenomes.RAST.CDS.1142.
Subsystem: D-Alanine metabolism

- H2O + Ala-Ala ⇌ 2 D-Alanine in the cytosol_0. D-Ala-D-Ala dipeptidase (EC 3.4.13.22, 3.4.17.14), encoded by Serratia_liquefaciens_S45_bc45__testmultiplegenomes.RAST.CDS.4721.
Subsystem: vancomycin resistance I

- H2O + strcoa → CoA + H+ + ocdca in the cytosol_0. Stearoyl CoA hydrolase (EC 3.1.2.2), encoded by Serratia_liquefaciens_S45_bc45__testmultiplegenomes.RAST.CDS.792.
Subsystem: Biosynthesis of unsaturated fatty acids

- Isopentenyldiphosphate + Geranylgeranyl diphosphate → PPi + H+ + pendp in the cytosol_0. geranylgeranyl diphosphate isopentenyl diphosphate transtransferase (EC 2.5.1.81), encoded by Serratia_liquefaciens_S45_bc45__testmultiplegenomes.RAST.CDS.1511 or Serratia_liquefaciens_S45_bc45__testmultiplegenomes.RAST.CDS.1512.
Subsystem: ophiobolin F biosynthesis

- NAD + (R)-3-Hydroxybutanoate ⇌ NADH + H+ + Acetoacetate in the cytosol_0. 3 Hydroxybutanoate NAD plus oxidoreductase (EC 1.1.1.30), encoded by Serratia_liquefaciens_S45_bc45__testmultiplegenomes.RAST.CDS.26.
Subsystem: Synthesis and degradation of ketone bodies

- H2O + ATP + Selenide → Phosphate + AMP + 2 H+ + Selenophosphate in the cytosol_0. ATP:selenide, water phosphotransferase (EC 2.7.9.3), encoded by Serratia_liquefaciens_S45_bc45__testmultiplegenomes.RAST.CDS.4296.
Subsystem: Selenocompound metabolism

- Homocysteine + S-Methyl-L-methionine ⇌ 2 L-Methionine + H+ in the cytosol_0. S methylmethionine homocysteine transmethylase (EC 2.1.1.10), encoded by Serratia_liquefaciens_S45_bc45__testmultiplegenomes.RAST.CDS.3367 or Serratia_liquefaciens_S45_bc45__testmultiplegenomes.RAST.CDS.3368.
Subsystem: L-methionine salvage from L-homocysteine

- ATP + CoA + ocdca → PPi + AMP + H+ + strcoa in the cytosol_0. acyl coenzyme A ligase (EC 6.2.1.3), encoded by Serratia_liquefaciens_S45_bc45__testmultiplegenomes.RAST.CDS.1158 or Serratia_liquefaciens_S45_bc45__testmultiplegenomes.RAST.CDS.4577 or Serratia_liquefaciens_S45_bc45__testmultiplegenomes.RAST.CDS.4249 or Serratia_liquefaciens_S45_bc45__testmultiplegenomes.RAST.CDS.4578 or Serratia_liquefaciens_S45_bc45__testmultiplegenomes.RAST.CDS.703 or Serratia_liquefaciens_S45_bc45__testmultiplegenomes.RAST.CDS.4579 or Serratia_liquefaciens_S45_bc45__testmultiplegenomes.RAST.CDS.704.
- ATP + CoA + Myristic acid → PPi + AMP + H+ + Myristoyl-CoA in the cytosol_0. acyl coenzyme A ligase (EC 6.2.1.3), encoded by Serratia_liquefaciens_S45_bc45__testmultiplegenomes.RAST.CDS.4578 or Serratia_liquefaciens_S45_bc45__testmultiplegenomes.RAST.CDS.1158 or Serratia_liquefaciens_S45_bc45__testmultiplegenomes.RAST.CDS.4577 or Serratia_liquefaciens_S45_bc45__testmultiplegenomes.RAST.CDS.4249 or Serratia_liquefaciens_S45_bc45__testmultiplegenomes.RAST.CDS.704 or Serratia_liquefaciens_S45_bc45__testmultiplegenomes.RAST.CDS.703 or Serratia_liquefaciens_S45_bc45__testmultiplegenomes.RAST.CDS.4579.
Subsystem: long-chain fatty acid activation

- H2O + 2-Oxepanone ⇌ H+ + 6-Hydroxyhexanoate in the cytosol_0. epsilon-Caprolactone lactonohydrolase (EC 3.1.1.-, 3.1.1.17), encoded by Serratia_liquefaciens_S45_bc45__testmultiplegenomes.RAST.CDS.2864.
Subsystem: Caprolactam degradation

- H2O + Acrylamide → NH3 + Acrylate in the cytosol_0. AMID5 (EC 3.5.1.4), encoded by Serratia_liquefaciens_S45_bc45__testmultiplegenomes.RAST.CDS.975 or Serratia_liquefaciens_S45_bc45__testmultiplegenomes.RAST.CDS.5141.
Subsystem: Styrene degradation

- L-Ascorbate [extracellular_0] + Phosphoenolpyruvate [cytosol_0] ⇌ Pyruvate [cytosol_0] + L-Ascorbate 6-phosphate [cytosol_0]. L-ascorbate transport via PEP:Pyr PTS (periplasm), encoded by (Serratia_liquefaciens_S45_bc45__testmultiplegenomes.RAST.CDS.2207 or Serratia_liquefaciens_S45_bc45__testmultiplegenomes.RAST.CDS.2208) or Serratia_liquefaciens_S45_bc45__testmultiplegenomes.RAST.CDS.2209 or Serratia_liquefaciens_S45_bc45__testmultiplegenomes.RAST.CDS.2210.
Subsystem: L-ascorbate degradation I (bacterial, anaerobic)

- UDP-glucose + D-glucose-6-phosphate ⇌ UDP + Trehalose 6-phosphate in the cytosol_0. UDPglucose:D-glucose-6-phosphate 1-alpha-D-glucosyltransferase (EC 2.4.1.15), encoded by Serratia_liquefaciens_S45_bc45__testmultiplegenomes.RAST.CDS.1346.
Subsystem: trehalose biosynthesis I

- S-Dihydroorotate + Ubiquinone-8 → Orotate + Ubiquinol-8 in the cytosol_0. S dihydroorotate quinone oxidoreductase (EC 1.3.3.1, 1.3.5.2), encoded by Serratia_liquefaciens_S45_bc45__testmultiplegenomes.RAST.CDS.5484.
Subsystem: superpathway of histidine, purine, and pyrimidine biosynthesis

- ATP + Decanoate + ACP → PPi + AMP + H+ + Decanoyl-ACP in the cytosol_0. acyl-[acyl-carrier-protein] synthetase  (n-C10:0) (EC 6.2.1.20), encoded by Serratia_liquefaciens_S45_bc45__testmultiplegenomes.RAST.CDS.2970 or (Serratia_liquefaciens_S45_bc45__testmultiplegenomes.RAST.CDS.3890 or Serratia_liquefaciens_S45_bc45__testmultiplegenomes.RAST.CDS.1031 or Serratia_liquefaciens_S45_bc45__testmultiplegenomes.RAST.CDS.5269 or Serratia_liquefaciens_S45_bc45__testmultiplegenomes.RAST.CDS.1030) or Serratia_liquefaciens_S45_bc45__testmultiplegenomes.RAST.CDS.2970.
Subsystem: 9-decynoate biosynthesis

- L-alanine-D-glutamate ⇌ L-alanine-L-glutamate in the cytosol_0. L-alanyl-gamma-glutamate epimerase (EC 5.1.1.-, 5.1.1.20), encoded by Serratia_liquefaciens_S45_bc45__testmultiplegenomes.RAST.CDS.4414.
Subsystem: muropeptide degradation

- Pyruvate + H+ → CO2 + Acetaldehyde in the cytosol_0. pyruvate carboxy lyase acetaldehyde forming (EC 4.1.1.1), encoded by Serratia_liquefaciens_S45_bc45__testmultiplegenomes.RAST.CDS.922 or Serratia_liquefaciens_S45_bc45__testmultiplegenomes.RAST.CDS.3444.
Subsystem: pyruvate fermentation to ethanol II

- ATP + Formate + GAR → ADP + Phosphate + H+ + N-Formyl-GAR in the cytosol_0. glycinamide ribonucleotide transformylase (EC 2.1.2.-), encoded by Serratia_liquefaciens_S45_bc45__testmultiplegenomes.RAST.CDS.4198.
Subsystem: superpathway of purine nucleotides de novo biosynthesis II

- H+ + L-2-Amino-acetoacetate → CO2 + Aminoacetone in the cytosol_0. L-2-amino-3-oxobutanoate decarboxylation (spontaneous), encoded by Serratia_liquefaciens_S45_bc45__testmultiplegenomes.RAST.CDS.4791.
Subsystem: aminopropanol phosphate biosynthesis II

- L-Serine + H+ + Palmitoyl-CoA → CoA + CO2 + 3-Dehydrosphinganine in the cytosol_0. Palmitoyl-CoA:L-serine C-palmitoyltransferase (decarboxylating) (EC 2.3.1.50), encoded by Serratia_liquefaciens_S45_bc45__testmultiplegenomes.RAST.CDS.3889.
Subsystem: Sphingolipid metabolism

- 2 H+ + 4-Amino-2-methyl-5-diphosphomethylpyrimidine + (2R,5Z)-4-methyl-5-[2-(phosphonatooxy)ethylidene]-2,5-dihydro-1,3-thiazole-2-carboxylate → CO2 + PPi + Thiamine phosphate in the cytosol_0. thiamin phosphate synthase (EC 2.5.1.3), encoded by Serratia_liquefaciens_S45_bc45__testmultiplegenomes.RAST.CDS.1618.
Subsystem: thiamine diphosphate biosynthesis I (E. coli)

- H2O + H+ + (4-amino-2-methylpyrimidin-5-yl)methanaminium ⇌ NH3 + Toxopyrimidine in the cytosol_0. 4-amino-5-aminomethyl-2-methylpyrimidine aminohydrolase (EC 3.5.99.2), encoded by Serratia_liquefaciens_S45_bc45__testmultiplegenomes.RAST.CDS.3849.
Subsystem: base-degraded thiamine salvage

- PPi + Adenylated-ThiS-Proteins → ATP + C-terminal Gly-Gly residue in the cytosol_0. ATP:[ThiS] adenylyltransferase (EC 2.7.7.73, 2.7.7.M15), encoded by Serratia_liquefaciens_S45_bc45__testmultiplegenomes.RAST.CDS.1619.
- 2 H2O + H+ + (2R,5Z)-4-methyl-5-[2-(phosphonatooxy)ethylidene]-2,5-dihydro-1,3-thiazole-2-carboxylate + C-terminal Gly-Gly residue → 1-deoxy-D-xylulose5-phosphate + Iminoglycine + C-terminal Gly-NH-CH(2)-C(O)SH residue in the cytosol_0. thiazole synthase (EC 2.8.1.10), encoded by Serratia_liquefaciens_S45_bc45__testmultiplegenomes.RAST.CDS.1621.
Subsystem: thiazole biosynthesis II (aerobic bacteria)

- H+ + Molybdopterin + Mo-molybdopterin ⇌ H2O + bis(molybdenum cofactor) in the cytosol_0. rxn41683_c0, encoded by Serratia_liquefaciens_S45_bc45__testmultiplegenomes.RAST.CDS.1953.
- 2 GTP + bis(molybdenum cofactor) ⇌ 2 PPi + bis(guanylyl molybdopterin) cofactor in the cytosol_0. rxn44539_c0 (EC 2.7.7.77), encoded by Serratia_liquefaciens_S45_bc45__testmultiplegenomes.RAST.CDS.1953.
Subsystem: bis(guanylyl molybdenum cofactor) biosynthesis

- H2O2 + 2-Oxo-6-aminocaproate → H2O + CO2 + 5-Aminopentanoate in the cytosol_0. RXN-8243, encoded by unknown gene.
Subsystem: L-lysine degradation VII

- CTP + Mo-molybdopterin ⇌ PPi + MCD in the cytosol_0. molybdenum cofactor cytidylyltransferase (EC 2.7.7.76), encoded by Serratia_liquefaciens_S45_bc45__testmultiplegenomes.RAST.CDS.2770.
Subsystem: cytidylyl molybdenum cofactor biosynthesis

- FMNH2 + DMAP ⇌ Phosphate + 3,3,4,5-tetramethyl-7-[(2S,3S,4R)-2,3,4-trihydroxy-5-(phosphonatooxy)pentyl]-2,3-dihydro-1H,7H-naphtho[1,8-fg]pteridine-9,11(8H,10H)-dione in the cytosol_0. rxn46694_c0 (EC 2.5.1.129), encoded by Serratia_liquefaciens_S45_bc45__testmultiplegenomes.RAST.CDS.3535.
Subsystem: prenylated FMNH2 biosynthesis

- L-Lysine + 8-Amino-7-oxononanoate ⇌ 7-8-Diaminononanoate + Allysine in the cytosol_0. L-lysine:8-amino-7-oxononanoate aminotransferase (EC 2.6.1.105), encoded by Serratia_liquefaciens_S45_bc45__testmultiplegenomes.RAST.CDS.527.
Subsystem: biotin biosynthesis II

- NADPH + S-Adenosyl-L-methionine + L-Tyrosine ⇌ NADP + L-Methionine + p-Cresol + 5'-Deoxyadenosine + Iminoglycine in the cytosol_0. rxn42709_c0 (EC 4.1.99.19), encoded by Serratia_liquefaciens_S45_bc45__testmultiplegenomes.RAST.CDS.1622.
Subsystem: thiazole biosynthesis I (facultative anaerobic bacteria)

- GTP + Mo-molybdopterin ⇌ PPi + MGD in the cytosol_0. MobA (EC 2.7.7.77), encoded by Serratia_liquefaciens_S45_bc45__testmultiplegenomes.RAST.CDS.1953.
Subsystem: guanylyl molybdenum cofactor biosynthesis

- H2O + O2 + D-Lysine ⇌ NH3 + H2O2 + 2-Oxo-6-aminocaproate in the cytosol_0. rxn42530_c0, encoded by Serratia_liquefaciens_S45_bc45__testmultiplegenomes.RAST.CDS.5346.
Subsystem: L-lysine degradation V

- NAD + CoA + Pyruvate → NADH + CO2 + Acetyl-CoA in the cytosol_0. pyruvate:NAD+ 2-oxidoreductase (CoA-acetylating) (EC 1.2.1.-, 1.2.1.M10, 1.2.4.1), encoded by (Serratia_liquefaciens_S45_bc45__testmultiplegenomes.RAST.CDS.2779 or Serratia_liquefaciens_S45_bc45__testmultiplegenomes.RAST.CDS.2080) or Serratia_liquefaciens_S45_bc45__testmultiplegenomes.RAST.CDS.2777 or Serratia_liquefaciens_S45_bc45__testmultiplegenomes.RAST.CDS.2779 or Serratia_liquefaciens_S45_bc45__testmultiplegenomes.RAST.CDS.2778.
Subsystem: pyruvate fermentation to acetate and lactate I

- H+ [extracellular_0] + Arsenite [cytosol_0] ⇌ H+ [cytosol_0] + Arsenite [extracellular_0]. arsenite:proton antiport, encoded by Serratia_liquefaciens_S45_bc45__testmultiplegenomes.RAST.CDS.3976 or Serratia_liquefaciens_S45_bc45__testmultiplegenomes.RAST.CDS.3977.
Subsystem: arsenic detoxification (yeast)

- H2O + 1-Hydroxy-2-methyl-2-butenyl 4-diphosphate + Oxidized-flavodoxins ⇌ 2 H+ + 2-C-methyl-D-erythritol2-4-cyclodiphosphate + Reduced-flavodoxins in the cytosol_0. rxn43581_c0 (EC 1.17.7.3), encoded by Serratia_liquefaciens_S45_bc45__testmultiplegenomes.RAST.CDS.3203.
Subsystem: methylerythritol phosphate pathway I

- O2 + 4-Hydroxyphenylacetate + FADH2 → H2O + FAD + Homoprotocatechuate in the cytosol_0. 4 HPA 3-hydroxylase (EC 1.14.14.9), encoded by Serratia_liquefaciens_S45_bc45__testmultiplegenomes.RAST.CDS.1295.
Subsystem: 4-hydroxyphenylacetate degradation

- Octanoyl-ACP + Gcv-H ⇌ H+ + ACP + N(6)-octanoyl-L-lysine residue in the cytosol_0. octanoyl:GcvH transferase (EC 2.3.1.181), encoded by Serratia_liquefaciens_S45_bc45__testmultiplegenomes.RAST.CDS.652.
Subsystem: lipoate biosynthesis and incorporation III (Bacillus)

- NADPH + O2 + Ornithine ⇌ H2O + NADP + (2S)-2-azaniumyl-5-(hydroxyamino)pentanoate in the cytosol_0. rxn42682_c0 (EC 1.14.13.195), encoded by Serratia_liquefaciens_S45_bc45__testmultiplegenomes.RAST.CDS.4541 or Serratia_liquefaciens_S45_bc45__testmultiplegenomes.RAST.CDS.1908 or Serratia_liquefaciens_S45_bc45__testmultiplegenomes.RAST.CDS.1001.
Subsystem: pyoverdine I biosynthesis

- Phosphate + Maltotetraose → Glucose-1-phosphate + Amylotriose in the cytosol_0. maltodextrin phosphorylase (EC 2.4.1.1), encoded by Serratia_liquefaciens_S45_bc45__testmultiplegenomes.RAST.CDS.2199 or Serratia_liquefaciens_S45_bc45__testmultiplegenomes.RAST.CDS.2217.
Subsystem: glycogen degradation I

- 2 Fe2+ + NAD + H+ ⇌ 2 fe3 + NADH in the cytosol_0. Fe2 plus NAD plus oxidoreductase (EC 1.16.1.7), encoded by unknown gene.
Subsystem: iron reduction and absorption